Pathway: Exopolysaccharide biosynthesis - Tenericutes bacterium MO-XQ
KEGG pathway tbm00543
Organism: Tenericutes bacterium MO-XQ (Prokaryotes > Bacteria > Mycoplasmatota > unclassified Tenericutes)
Genes are placed on KEGG's reference pathway by orthology. The organism may not use every step.
Class: Metabolism > Glycan biosynthesis and metabolism

[Genes]
BK010_03680: hypothetical protein [K11936; EC 2.4.1.-]
BK010_02300: hypothetical protein [K00640; EC 2.3.1.30]
